SRR22360816_bin.25 (ParkinsonLab/Chicken_microbiome): guanosine nucleotides degradation III
Organism: an organism or community that the file does not name
3 reactions and 1 gene.

- Phosphate + Deoxyguanosine <-> deoxyribose-1-phosphate + Guanine in the cytosol. Deoxyguanosine:orthophosphate ribosyltransferase (EC 2.4.2.2, 2.4.2.4), encoded by k141_160846_4079_5281.
- Phosphate + Deoxyuridine <-> deoxyribose-1-phosphate + Uracil in the cytosol. deoxyuridine:orthophosphate 2-deoxy-D-ribosyltransferase (EC 2.4.2.2, 2.4.2.4), encoded by k141_160846_4079_5281.
- Phosphate + Deoxyinosine <-> deoxyribose-1-phosphate + HYXN in the cytosol. Deoxyinosine:orthophosphate ribosyltransferase (EC 2.4.2.2, 2.4.2.4), encoded by k141_160846_4079_5281.